1262788.0 (lanl/friendlyNets): Pentose phosphate pathway
Organism: Clostridium sp. CAG:269
4 reactions and 5 genes.
The model file names no subsystems; reactions are grouped by the subsystem or pathway that their identifiers have in BiGG, VMH, KEGG or MetaCyc, so a group may be only a fragment of its pathway.

1. sedoheptulose-7-phosphate:D-glyceraldehyde-3-phosphate glyceronetransferase (rxn01333_c0), EC 2.2.1.2
   D-fructose-6-phosphate + D-Erythrose4-phosphate -> Glyceraldehyde3-phosphate + Sedoheptulose7-phosphate  (cytosol)

2. Sedoheptulose-7-phosphate:D-glyceraldehyde-3-phosphate glycolaldehyde transferase (rxn01200_c0), EC 2.2.1.1
   Sedoheptulose7-phosphate + Glyceraldehyde3-phosphate <-> ribose-5-phosphate + D-Xylulose5-phosphate  (cytosol)
   Genes: CDE55505.1 or CDE55507.1

3. D-ribose-5-phosphate aldose-ketose-isomerase (rxn00777_c0), EC 5.3.1.6
   ribose-5-phosphate <-> D-Ribulose5-phosphate  (cytosol)
   Genes: CDE56408.1

4. D-Ribulose-5-phosphate 3-epimerase (rxn01116_c0), EC 5.1.3.1
   D-Ribulose5-phosphate <-> D-Xylulose5-phosphate  (cytosol)
   Genes: CDE55676.1 or CDE55415.1

Genes: CDE56408.1, CDE55676.1, CDE55415.1, CDE55505.1, CDE55507.1